One subsystem of Lactobacillus reuteri strain MM34-4A (Tjmoutinho/Lactobacillus), a genome-scale metabolic model of Limosilactobacillus reuteri: 6 reactions and 5 genes.
The model file names no subsystems; reactions are grouped by the subsystem or pathway that their identifiers have in BiGG, VMH, KEGG or MetaCyc, so a group may be only a fragment of its pathway.

1. ATP:thiamine diphosphotransferase, EC 2.7.6.2
   ATP + Thiamin <=> AMP + TPP + H+  (cytosol)
   Genes: 1598_._290_._peg_._363

2. ATP:thiamin-phosphate phosphotransferase, EC 2.7.4.16
   ATP + H+ + Thiamine phosphate <=> ADP + TPP  (cytosol)
   Genes: 1598_._290_._peg_._1699

3. Thiamin hydrolase, EC 3.5.99.2
   H2O + Thiamin => H+ + Toxopyrimidine + 4-Methyl-5--2-hydroxyethyl-thiazole  (cytosol)
   Genes: 1598_._290_._peg_._1023

4. ATP:4-amino-5-hydroxymethyl-2-methylpyrimidine 5-phosphotransferase, EC 2.7.1.49
   ATP + Toxopyrimidine <=> ADP + H+ + 4-Amino-5-phosphomethyl-2-methylpyrimidine  (cytosol)
   Genes: 1598_._290_._peg_._1861

5. ATP:4-amino-2-methyl-5-phosphomethylpyrimidine phosphotransferase, EC 2.7.4.7
   ATP + H+ + 4-Amino-5-phosphomethyl-2-methylpyrimidine <=> ADP + 4-Amino-2-methyl-5-diphosphomethylpyrimidine  (cytosol)
   Genes: 1598_._290_._peg_._1861

6. 1-Deoxy-D-xylulose-5-phosphate pyruvate-lyase (carboxylating), EC 2.2.1.7
   Pyruvate + H+ + Glyceraldehyde3-phosphate => CO2 + 1-deoxy-D-xylulose5-phosphate  (cytosol)
   Genes: 1598_._290_._peg_._761

Genes: 1598_._290_._peg_._1861, 1598_._290_._peg_._363, 1598_._290_._peg_._1023, 1598_._290_._peg_._761, 1598_._290_._peg_._1699

Subsystem: Thiamine metabolism